Polyketide sugar unit biosynthesis in Sinorhizobium meliloti Rm41
Subsystem of Path2Models BMID000000142672, a genome-scale metabolic model of Sinorhizobium meliloti Rm41. It holds 4 reactions and 11 genes.
The model assigns no subsystems; reactions are grouped by the KEGG pathway of their KEGG reaction, so a group may be only a fragment of its pathway. Arrows are two-way because the pipeline did not curate directions.

1. dTDP-6-deoxy-L-talose:NADP+ 4-oxidoreductase, EC 1.1.1.133, 1.1.1.134
   H(+) + dTDP-4-dehydro-6-deoxy-L-mannose(2-) + NADPH <=> NADP(+) + dTDP-6-deoxy-beta-L-mannose  (intracellular)
   Genes: BN406_05757 or BN406_06074

2. dTDP-4-dehydro-6-deoxy-D-glucose 3,5-epimerase, EC 5.1.3.13
   dTDP-4-dehydro-6-deoxy-L-mannose(2-) <=> dTDP-4-dehydro-6-deoxy-alpha-D-glucose  (intracellular)
   Genes: BN406_05431 or BN406_05759 or BN406_06072

3. dTDPglucose 4,6-hydro-lyase, EC 4.2.1.46
   H2O + dTDP-4-dehydro-6-deoxy-alpha-D-glucose <=> dTDP-alpha-D-glucose  (intracellular)
   Genes: BN406_05758 or BN406_06073 or BN406_06220 or BN406_06427

4. dTTP:alpha-D-glucose-1-phosphate thymidylyltransferase, EC 2.7.7.24, 2.7.7.33
   H(+) + diphosphate(3-) + dTDP-alpha-D-glucose <=> H(+) + dTTP(3-) + alpha-D-glucose 1-phosphate(2-)  (intracellular)
   Genes: BN406_05760 or BN406_06071

Genes: BN406_05757, BN406_06074, BN406_05431, BN406_05759, BN406_06072, BN406_05758, BN406_06073, BN406_06220, BN406_06427, BN406_05760, BN406_06071